One subsystem of bin33_IDBA_re-assembly_contigs.fa_assembly.RAST.mdl (vicru93/Community-scale-metabolic-modelling-in-AD), a genome-scale metabolic model of an organism or community that the file does not name: 19 reactions and 8 genes.
The model file names no subsystems; reactions are grouped by the subsystem or pathway that their identifiers have in BiGG, VMH, KEGG or MetaCyc, so a group may be only a fragment of its pathway.

1. L-threonine-O-3-phosphate carboxy-lyase, EC 4.1.1.81
   H+ + L-Threonine phosphate → CO2 + (R)-1-Aminopropan-2-yl phosphate  (cytosol)
   Genes: bin33_IDBA_re-assembly_contigs.fa_assembly.RAST.CDS.2045 and bin33_IDBA_re-assembly_contigs.fa_assembly.RAST.CDS.2045_mRNA
   Rhea 11495, 11493; KEGG R06530; MetaNetX MNXR104843

2. adenosylcobyric acid:(R)-1-aminopropan-2-yl phosphate ligase, EC 6.3.1.10
   ATP + (R)-1-Aminopropan-2-yl phosphate + Adenosylcobyric acid → ADP + Phosphate + H+ + Adenosyl cobinamide phosphate  (cytosol)
   Genes: bin33_IDBA_re-assembly_contigs.fa_assembly.RAST.CDS.2044_mRNA and bin33_IDBA_re-assembly_contigs.fa_assembly.RAST.CDS.2044
   Rhea 21897, 21899; KEGG R06529; MetaNetX MNXR95439

3. Adenosyl cobinamide phosphate guanyltransferase, EC 2.7.7.62
   GTP + Adenosyl cobinamide phosphate → Adenosylcobinamide-GDP + PPi + H+  (cytosol)
   Rhea 22715; KEGG R05222; MetaNetX MNXR95216

4. Adenosylcobalamin 5'-phosphate synthase, EC 2.7.8.26
   alpha-Ribazole + Adenosylcobinamide-GDP → H+ + GMP + Calomide  (cytosol)
   Rhea 16052; KEGG R05223; MetaNetX MNXR125857

5. Fe(II):oxygen oxidoreductase, EC 1.16.3.1
   O2 + 4 H+ + 4 Fe2+ → 2 H2O + 4 fe3  (cytosol)
   Genes: bin33_IDBA_re-assembly_contigs.fa_assembly.RAST.CDS.1952 and bin33_IDBA_re-assembly_contigs.fa_assembly.RAST.CDS.1952_mRNA and bin33_IDBA_re-assembly_contigs.fa_assembly.RAST.CDS.1953_mRNA and bin33_IDBA_re-assembly_contigs.fa_assembly.RAST.CDS.1953
   Rhea 11151, 11149; KEGG R00078; MetaNetX MNXR99561

6. adenosylcobyric acid:(R)-1-aminopropan-2-ol ligase (ADP-forming), EC 6.3.1.10
   ATP + 1-Aminopropan-2-ol + Adenosylcobyric acid → ADP + Phosphate + H+ + Adenosyl cobinamide  (cytosol)
   Genes: bin33_IDBA_re-assembly_contigs.fa_assembly.RAST.CDS.2044_mRNA and bin33_IDBA_re-assembly_contigs.fa_assembly.RAST.CDS.2044
   Rhea 12575; KEGG R07302; MetaNetX MNXR138015, MNXR95438

7. rxn04413, EC 2.7.1.156
   GTP + Adenosyl cobinamide → GDP + H+ + Adenosyl cobinamide phosphate  (cytosol)
   Rhea 15766, 15768; KEGG R06558; MetaNetX MNXR110348

8. 5-aminolevulinate hydro-lyase (adding 5-aminolevulinate and cyclizing; porphobilinogen-forming), EC 4.2.1.24
   2 5-Aminolevulinate → 2 H2O + H+ + Porphobilinogen  (cytosol)
   Rhea 24067; KEGG R00036; MetaNetX MNXR103095

9. porphobilinogen:(4-[2-carboxyethyl]-3-[carboxymethyl]pyrrol-2-yl)methyltransferase (hydrolysing), EC 4.3.1.8, 2.5.1.61
   4 Porphobilinogen + H2O → Hydroxymethylbilane + 4 NH3  (cytosol)
   Rhea 13188, 13186; KEGG R00084; MetaNetX MNXR100658

10. Hydroxymethylbilane hydro-lyase(cyclizing), EC 4.2.1.75
   Hydroxymethylbilane → UroporphyrinogenIII + H2O  (cytosol)
   Rhea 18968; KEGG R03165; MetaNetX MNXR105139

11. S-Adenosyl-L-methionine:uroporphyrin-III C-methyltransferase, EC 2.1.1.107
   2 S-Adenosyl-L-methionine + UroporphyrinogenIII → 2 S-Adenosyl-homocysteine + H+ + Precorrin 2  (cytosol)
   Rhea 32462, 32460; KEGG R03194; MetaNetX MNXR105137

12. S-Adenosyl-L-methionine:uroporphyrin-III C-methyltransferase, EC 1.3.1.76
   Precorrin 2 + NAD → Sirohydrochlorin + NADH + 2 H+  (cytosol)
   Rhea 15616; KEGG R03947; MetaNetX MNXR104373

13. S-Adenosyl-L-methionine:uroporphyrin-III C-methyltransferase, EC 4.99.1.4
   Sirohydrochlorin + Fe2+ → 2 H+ + Siroheme  (cytosol)
   Rhea 24361, 24363; KEGG R02864; MetaNetX MNXR104375

14. Uroporphyrinogen-III carboxy-lyase, EC 4.1.1.37
   4 H+ + UroporphyrinogenIII → 4 CO2 + CoproporphyrinogenIII  (cytosol)
   Rhea 19868, 19866; KEGG R03197; MetaNetX MNXR105140

15. coproporphyrinogen-III:S-adenosyl-L-methionine oxidoreductase(decarboxylating), EC 1.3.98.3, 1.3.99.22
   CoproporphyrinogenIII + 2 S-Adenosyl-L-methionine → 2 CO2 + 2 L-Methionine + ProtoporphyrinogenIX + 2 5'-Deoxyadenosine  (cytosol)
   Rhea 15428, 15426; KEGG R06895; MetaNetX MNXR96881

16. ATP:cobinamide Cobeta-adenosyltransferase, EC 2.5.1.17
   ATP + H+ + Cobinamide → Triphosphate + Adenosyl cobinamide  (cytosol)
   Rhea 14728; KEGG R07268; MetaNetX MNXR134792, MNXR110951

17. Nicotinate-nucleotide:dimethylbenzimidazole phospho-D-ribosyltransferase, EC 2.4.2.21
   Nicotinate ribonucleotide + Dimethylbenzimidazole → H+ + Niacin + alpha-Ribazole 5'-phosphate  (cytosol)
   Rhea 11199, 11197; KEGG R04148; MetaNetX MNXR101979, MNXR139254

18. alpha-ribazole 5-phosphate phosphatase, EC 3.1.3.73
   alpha-Ribazole 5'-phosphate + H2O → alpha-Ribazole + Phosphate  (cytosol)
   Rhea 30370, 24459; KEGG R04594; MetaNetX MNXR104116

19. protoheme ferro-lyase (protoporphyrin-forming), EC 4.99.1.1
   Protoporphyrin + Fe2+ → Heme + 2 H+  (cytosol)
   Rhea 22586, 22587; KEGG R00310; MetaNetX MNXR138966, MNXR99471

Subsystem: Porphyrin and chlorophyll metabolism